One subsystem of 1319815.3 (emmamglass/ProbioticsAndWomensHealth), a genome-scale metabolic model of Cetobacterium somerae ATCC BAA-474: 13 reactions and 10 genes.
The model file names no subsystems; reactions are grouped by the subsystem or pathway that their identifiers have in BiGG, VMH, KEGG or MetaCyc, so a group may be only a fragment of its pathway.
Identifiers like mmet:MCMEM_0366 are KEGG genes, often of other species, which seem to stand in for this genome's matching genes.

reaction | equation | compartment | EC | gene rule | PMID
Molybdenum Cofactor Biosynthesis Protein 1 | H2O + GTP => 8-amino-2,12,12-trihydroxy-4,4a,5a,6,9,10,11,11a,12,12a-decahydro-[1,3,2]dioxaphosphinino[4',5':5,6]pyrano[3,2-g]pteridine 2-oxide + PPi + H+ | cytosol | 4.1.99.18 | mmet:MCMEM_0366 or fva:FV113G1_14010 | -
Gtp 8,9-Hydrolase | H2O + GTP => Formamidopyrimidine nucleoside triphosphate + H+ | cytosol | 3.5.4.16 | fhw:RN87_01610 or fva:FV113G1_34140 | -
Formamidopyrimidine Nucleoside Triphosphate Amidohydrolase | H2O + Formamidopyrimidine nucleoside triphosphate <=> 2,5-Diaminopyrimidine nucleoside triphosphate + Formate + H+ | cytosol | 3.5.4.16 | fhw:RN87_01610 or fva:FV113G1_34140 | -
2,5-Diaminopyrimidine Nucleoside Triphosphate Mutase | 2,5-Diaminopyrimidine nucleoside triphosphate <=> 2,5-Diamino-6-(5'-triphosphoryl-3',4'-trihydroxy-2'-oxopentyl)- amino-4-oxopyrimidine | cytosol | 3.5.4.16 | fhw:RN87_01610 or fva:FV113G1_34140 | -
2-Amino-4-Hydroxy-6-(Erythro-1,2,3-Trihydroxypropyl) Dihydropteridine Triphosphate Hydrolase | 2,5-Diamino-6-(5'-triphosphoryl-3',4'-trihydroxy-2'-oxopentyl)- amino-4-oxopyrimidine => H2O + 7,8-Dihydroneopterin 3'-triphosphate | cytosol | 3.5.4.16 | fhw:RN87_01610 or fva:FV113G1_34140 | -
2-Amino-4-Hydroxy-6-(Erythro-1,2,3-Trihydroxypropyl) Dihydropteridine Triphosphate Lyase | 7,8-Dihydroneopterin 3'-triphosphate <=> Triphosphate + 6-Pyruvoyltetrahydropterin | cytosol | 4.2.3.12 | bxy:BXY_24500 | -
7,8-Dihydroneopterin 3'-Triphosphate Acetaldehyde-Lyase (6-Carboxy-5,6,7,8-Tetrahydropterin And Triphosphate-Forming) | H2O + 7,8-Dihydroneopterin 3'-triphosphate <=> 2-amino-4-oxo-3,4,5,6,7,8-hexahydropteridine-6-carboxylate + H+ + Acetaldehyde + Triphosphate | cytosol | 4.1.2.50 | bxy:BXY_24500 | -
2-Amino-4-Hydroxy-6-(Erythro-1,2,3-Trihydroxypropyl) Dihydropteridine Triphosphate Phosphohydrolase (Alkaline Optimum) | 3 H2O + 7,8-Dihydroneopterin 3'-triphosphate => 3 Phosphate + 2 H+ + Dihydroneopterin | cytosol | 3.1.3.1 | llm:llmg_1854 or str:Sterm_3829 | -
Dihydroneopterin Aldolase | Dihydroneopterin <=> Glycolaldehyde + 6-hydroxymethyl dihydropterin | cytosol | 4.1.2.25 | fva:FV113G1_28600 | -
2-amino-4-hydroxy-6-hydroxymethyldihydropteridine diphosphokinase | 6-hydroxymethyl dihydropterin + ATP <=> 2-Amino-4-hydroxy-6-hydroxymethyl-7-8-dihydropteridinediphosphate + AMP + 2 H+ | cytosol | 2.7.6.3 | fva:FV113G1_28600 | -
(2-amino-4-hydroxy-7,8-dihydropteridin-6-yl)methyl-diphosphate:4-aminobenzoate 2-amino-4-hydroxydihydropteridine-6-methenyltransferase | ABEE + 2-Amino-4-hydroxy-6-hydroxymethyl-7-8-dihydropteridinediphosphate => PPi + Dihydropteroate | cytosol | 2.5.1.15 | ful:C4N20_09520 | -
7,8-dihydrofolate synthetase | Dihydropteroate + ATP + L-Glutamate => Dihydrofolate + ADP + Phosphate + H+ | cytosol | 6.3.2.12, 6.3.2.17 | fva:FV113G1_14150 | -
2-Amino-4-hydroxy-6-hydroxymethyl-7,8-dihydropteridine:4- | ABEE + 6-hydroxymethyl dihydropterin <=> H2O + Dihydropteroate | cytosol | 2.5.1.15 | ful:C4N20_09520 | -

Genes: fva:FV113G1_28600, bxy:BXY_24500, llm:llmg_1854, str:Sterm_3829, fva:FV113G1_14150, mmet:MCMEM_0366, fva:FV113G1_14010, fhw:RN87_01610, fva:FV113G1_34140, ful:C4N20_09520

Subsystem: Folate biosynthesis